Clostridium tetani E88 SEED model (ModelSEED/ProjectNotebooks), a genome-scale metabolic model of Clostridium tetani E88: subsystems with one or two reactions

Threonine degradation
1. L-Threonine acetaldehyde-lyase, EC 4.1.2.5
   L-Threonine <-> Glycine + Acetaldehyde  (cytosol)
   Genes: peg.907

Arginine Biosynthesis
1. L-Citrulline:L-aspartate ligase (AMP-forming), EC 6.3.4.5
   ATP + L-Aspartate + Citrulline <-> PPi + AMP + L-Argininosuccinate  (cytosol)
   Genes: peg.465
2. N-(L-Argininosuccinate) arginie-lyase, EC 4.3.2.1
   L-Argininosuccinate <-> L-Arginine + Fumarate  (cytosol)
   Genes: peg.466

CMP-N-acetylneuraminate Biosynthesis
1. UDP-N-acetyl-D-glucosamine 2-epimerase, EC 5.1.3.14
   H2O + UDP-N-acetylglucosamine <-> UDP + N-Acetyl-D-mannosamine  (cytosol)
   Genes: peg.238

Teichoic and lipoteichoic acids biosynthesis
1. Undecaprenyl-diphosphate phosphohydrolase, EC 3.6.1.27
   H2O + Bactoprenyl diphosphate -> Phosphate + H+ + Undecaprenylphosphate  (cytosol)
   Genes: peg.450

Chitin and N-acetylglucosamine utilization
1. Hexosaminidase, EC 3.2.1.52
   H2O + Chitobiose <-> 2 N-Acetyl-D-glucosamine  (cytosol)
   Genes: peg.1936

Pyruvate Alanine Serine Interconversions
1. L-serine ammonia-lyase, EC 4.3.1.17
   L-Serine -> NH3 + Pyruvate  (cytosol)
   Genes: peg.1772 and peg.1773

Alanine biosynthesis
1. L-Valine:2-oxoglutarate aminotransferase, EC 2.6.1.6
   2-Oxoglutarate + L-Valine <-> L-Glutamate + 3-Methyl-2-oxobutanoate  (cytosol)
   Genes: peg.1555
2. L-Alanine racemase, EC 5.1.1.1
   L-Alanine <-> D-Alanine  (cytosol)
   Genes: peg.2259

Dihydroxyacetone kinases
1. Phosphoenolpyruvate:glycerone phosphotransferase, EC 2.7.1.121
   Phosphoenolpyruvate + Glycerone <-> Pyruvate + Glycerone-phosphate  (cytosol)
   Genes: peg.1576 and peg.1577 and peg.1578

Methicillin resistance in Staphylococci
1. UDP-N-acetylmuramoyl-L-alanyl-D-glutamate:meso-2,6-, EC 6.3.2.13
   ATP + meso-2,6-Diaminopimelate + UDP-N-acetylmuramoyl-L-alanyl-D-glutamate -> ADP + Phosphate + H+ + UDP-N-acetylmuramoyl-L-alanyl-D-gamma-glutamyl-meso-2-6-diaminopimelate  (cytosol)
   Genes: peg.1460

Histidine Biosynthesis
1. L-Histidinol-phosphate phosphohydrolase, EC 3.1.3.15
   H2O + L-histidinol-phosphate -> Phosphate + H+ + L-Histidinol  (cytosol)
   Genes: peg.914

D-ribose utilization
1. ATP:D-ribose 5-phosphotransferase, EC 2.7.1.15
   ATP + D-Ribose <-> ADP + ribose-5-phosphate  (cytosol)
   Genes: peg.2111 or peg.786
2. D-Ribose-5-phosphate ketol-isomerase, EC 5.3.1.6
   ribose-5-phosphate <-> D-Ribulose5-phosphate  (cytosol)
   Genes: peg.234

Valine degradation
1. 2-Methylpropanoyl-CoA:oxygen 2,3-oxidoreductase, EC 1.3.99.2
   O2 + 2 Isobutyryl-CoA -> 2 H2O + 2 Methacrylyl-CoA  (cytosol)
   Genes: peg.1865 or peg.2177 or peg.391 or peg.598
2. 3-Hydroxy-2-methylpropanoate:NAD+ oxidoreductase, EC 1.1.1.31
   NAD + 3-Hydroxyisobutyrate <-> NADH + H+ + 3-Oxo-2-methylpropanoate  (cytosol)
   Genes: peg.2174

Carotenoids
1. Dimethylallyl-diphosphate:isopentenyl-diphosphate, EC 2.5.1.1
   Isopentenyldiphosphate + DMAPP -> PPi + Geranyldiphosphate  (cytosol)
   Genes: peg.1409
2. Geranyl-diphosphate:isopentenyl-diphosphate geranyltrans-transferase, EC 2.5.1.1
   Isopentenyldiphosphate + Geranyldiphosphate -> PPi + Farnesyldiphosphate  (cytosol)
   Genes: peg.1409

Fermentations: Lactate
1. (R)-Lactate:NAD+ oxidoreductase, EC 1.1.1.28
   NAD + D-Lactate <-> NADH + Pyruvate + H+  (cytosol)
   Genes: peg.1644
2. (S)-Lactate:NAD+ oxidoreductase, EC 1.1.1.27
   NAD + L-Lactate <-> NADH + Pyruvate + H+  (cytosol)
   Genes: peg.1789

Lysine degradation
1. L-Lysine 2,3-aminomutase, EC 5.4.3.2
   L-Lysine <-> L-beta-Lysine  (cytosol)
   Genes: peg.767
2. L-Lysine carboxy-lyase, EC 4.1.1.18
   L-Lysine + H+ -> CO2 + Cadaverine  (cytosol)
   Genes: peg.152 or peg.2037

Pyruvate metabolism II: acetyl-CoA, acetogenesis from pyruvate
1. Acetaldehyde:NAD+ oxidoreductase, EC 1.2.1.3
   H2O + NAD + Acetaldehyde -> NADH + Acetate + 2 H+  (cytosol)
   Genes: peg.2268

D-Tagatose and Galactitol Utilization
1. ATP:D-tagatose-6-phosphate 1-phosphotransferase, EC 2.7.1.11
   ATP + D-Tagatose 6-phosphate <-> ADP + D-Tagatose 1,6-biphosphate  (cytosol)
   Genes: peg.2238

Biotin biosynthesis
1. 7,8-Diaminononanoate:carbon-dioxide cyclo-ligase, EC 6.3.3.3
   ATP + CO2 + 7-8-Diaminononanoate -> ADP + Phosphate + 3 H+ + Dethiobiotin  (cytosol)
   Genes: peg.1663
2. Biotin:CoA ligase (AMP-forming), EC 6.2.1.11
   PPi + Biotinyl-5-AMP -> ATP + H+ + BIOT  (cytosol)
   Genes: peg.735

Serine Biosynthesis
1. 3-Phospho-D-glycerate:NAD+ 2-oxidoreductase, EC 1.1.1.95
   NAD + 3-Phosphoglycerate <-> NADH + H+ + 3-Phosphonooxypyruvate  (cytosol)
   Genes: peg.583
2. L-O-Phosphoserine phosphohydrolase, EC 3.1.3.3
   H2O + phosphoserine -> Phosphate + L-Serine + H+  (cytosol)
   Genes: peg.1556

Mannose Metabolism
1. D-Mannose-6-phosphate ketol-isomerase, EC 5.3.1.8
   D-mannose-6-phosphate <-> D-fructose-6-phosphate  (cytosol)
   Genes: peg.264
2. GDP:D-mannose-1-phosphate guanylyltransferase, EC 2.7.7.22
   GDP + D-Mannose1-phosphate <-> Phosphate + H+ + GDP-mannose  (cytosol)
   Genes: peg.194

Threonine anaerobic catabolism gene cluster
1. ATP:acetate phosphotransferase, EC 2.7.2.1
   ATP + H+ + Propionate <-> ADP + Propionyl phosphate  (cytosol)
   Genes: peg.1093
2. Acetyl-CoA:formate C-acetyltransferase, EC 2.3.1.54
   CoA + 2-Oxobutyrate <-> Formate + Propionyl-CoA  (cytosol)
   Genes: peg.1292 or peg.813

Lactose and Galactose Uptake and Utilization
1. ATP:D-galactose 1-phosphotransferase, EC 2.7.1.6
   ATP + Galactose <-> ADP + D-Galactose 1-phosphate  (cytosol)
   Genes: peg.747
2. UTP:alpha-D-hexose-1-phosphate uridylyltransferase, EC 2.7.7.10
   UTP + D-Galactose 1-phosphate <-> PPi + UDP-galactose  (cytosol)
   Genes: peg.746

N-linked Glycosylation in Bacteria
1. UDPglucose 4-epimerase, EC 5.1.3.2
   UDP-glucose <-> UDP-galactose  (cytosol)
   Genes: peg.1528 or peg.748

One-carbon metabolism by tetrahydropterines
1. 5-Formiminotetrahydrofolate ammonia-lyase (cyclizing), EC 4.3.1.4
   2 H+ + 5-Formiminotetrahydrofolate <-> NH3 + 5-10-Methenyltetrahydrofolate  (cytosol)
   Genes: peg.2066
2. 5-Formyltetrahydrofolate cyclo-ligase (ADP-forming), EC 6.3.3.2
   ATP + 5-Formyltetrahydrofolate -> ADP + Phosphate + 5-10-Methenyltetrahydrofolate  (cytosol)
   Genes: peg.882

Branched-Chain Amino Acid Biosynthesis
1. L-threonine ammonia-lyase, EC 4.3.1.19
   L-Threonine -> NH3 + 2-Oxobutyrate  (cytosol)
   Genes: peg.2359

Sucrose Metabolism
1. UTP:alpha-D-glucose-1-phosphate uridylyltransferase, EC 2.7.7.9
   UTP + Glucose-1-phosphate <-> PPi + UDP-glucose  (cytosol)
   Genes: peg.2035

Protection from Reactive Oxygen Species
1. Superoxide:superoxide oxidoreductase, EC 1.15.1.1
   2 O2- -> O2 + H2O2  (cytosol)
   Genes: peg.95

Leucine Degradation and HMG-CoA Metabolism
1. L-Leucine:2-oxoglutarate aminotransferase, EC 2.6.1.6
   2-Oxoglutarate + L-Leucine <-> L-Glutamate + 4MOP  (cytosol)
   Genes: peg.1555

Glycine cleavage system
1. dihydrolipoylprotein:NAD+ oxidoreductase, EC 1.8.1.4
   NAD + Dihydrolipolprotein <-> NADH + H+ + Lipoylprotein  (cytosol)
   Genes: peg.1833

Serine-glyoxylate cycle
1. L-Serine:pyruvate aminotransferase, EC 2.6.1.51
   Pyruvate + L-Serine <-> L-Alanine + Hydroxypyruvate  (cytosol)
   Genes: peg.584
2. 5,10-Methenyltetrahydrofolate 5-hydrolase(decyclizing), EC 3.5.4.9
   H2O + 5-10-Methenyltetrahydrofolate <-> H+ + 10-Formyltetrahydrofolate  (cytosol)
   Genes: peg.1411 or peg.2067

Methionine Salvage
1. ATP:S5-methyl-5-thio-D-ribose 1-phosphotransferase, EC 2.7.1.100
   ATP + 5-Methylthio-D-ribose <-> ADP + methylthioribose-1-phosphate  (cytosol)
   Genes: peg.823
2. 5-Methylthio-5-deoxy-D-ribose-1-phosphate ketol-isomerase, EC 5.3.1.23
   methylthioribose-1-phosphate <-> methylthioribulose-1-phosphate  (cytosol)
   Genes: peg.822

Aromatic amino acid degradation
1. L-Tryotophan indole-lyase (deaminating), EC 4.1.99.1
   H2O + L-Tryptophan -> NH3 + Pyruvate + indol  (cytosol)
   Genes: peg.1349 or peg.701

Hexitol degradation
1. ATP:D-fructose-6-phosphate 1-phosphotransferase, EC 2.7.1.11
   ATP + D-fructose-6-phosphate <-> ADP + D-fructose-1,6-bisphosphate  (cytosol)
   Genes: peg.2238

Calvin-Benson cycle
1. Sedoheptulose 1,7-bisphosphate D-glyceraldehyde-3-phosphate-lyase, EC 4.1.2.13
   Sedoheptulose 1,7-bisphosphate <-> Glycerone-phosphate + D-Erythrose4-phosphate  (cytosol)
   Genes: peg.266

Propanediol utilization
1. acetyl-CoA:phosphate acetyltransferase, EC 2.3.1.8
   Phosphate + H+ + Propionyl-CoA <-> CoA + Propionyl phosphate  (cytosol)
   Genes: peg.1092

Ethanolamine utilization
1. Ethanolamine ammonia-lyase, EC 4.3.1.7
   Aminoethanol -> NH3 + Acetaldehyde  (cytosol)
   Genes: peg.1950 and peg.1951

Pyruvate:ferredoxin oxidoreductase
1. rxn05938, EC 1.2.7.1
   CO2 + Acetyl-CoA + H+ + Reducedferredoxin <-> CoA + Pyruvate + Oxidizedferredoxin  (cytosol)
   Genes: peg.1018 or peg.1558 or (peg.2270 and peg.2271 and peg.2272 and peg.2273)

tRNA processing
1. Uracil hydro-lyase (adding D-ribose 5-phosphate), EC 4.2.1.70
   Uracil + ribose-5-phosphate <-> H2O + Pseudouridine 5'-phosphate  (cytosol)
   Genes: (peg.1130 and peg.1654) or (peg.1130 and peg.2315) or (peg.1168 and peg.1442 and peg.2154 and peg.858) or (peg.1168 and peg.1442 and peg.858 and peg.92)

Glu-tRNA(Gln) transamidation
1. L-Glutamate:tRNA(Glu) ligase (AMP-forming), EC 6.1.1.17
   ATP + L-Glutamate + H+ + tRNA-Glu -> PPi + AMP + L-Glutamyl-tRNA-Glu  (cytosol)
   Genes: peg.850

Arginine and Ornithine Degradation
1. L-Arginine amidinohydrolase, EC 3.5.3.1
   H2O + L-Arginine <-> Ornithine + Urea  (cytosol)
   Genes: peg.1579

Chorismate Synthesis
1. Chorismate pyruvatemutase, EC 5.4.99.5
   Chorismate -> Prephenate  (cytosol)
   Genes: peg.1165 or peg.1446